One subsystem of SRR9275564.asm1 (Gibbons-Lab/2021_microbiome_course_data), a genome-scale metabolic model of an organism or community that the file does not name: 46 reactions and 17 genes.
The model file names no subsystems; reactions are grouped by the subsystem or pathway that their identifiers have in BiGG, VMH, KEGG or MetaCyc, so a group may be only a fragment of its pathway.

- AMP + Inorganic triphosphate <=> ADP + Diphosphate in the cytosol. Adenylate kinase (Inorganic triphosphate) (EC 2.7.4.3), encoded by k141_115_132.
- AMP + Inorganic triphosphate <=> ADP + Diphosphate in the cytosol. Adenylate kinase (Inorganic triphosphate), encoded by k141_115_132.
- 5-amino-1-(5-phospho-D-ribosyl)imidazole + ATP + Bicarbonate => 5-amino-1-(5-phospho-D-ribosyl)imidazole-4-carboxylate + ADP + H+ + Phosphate in the cytosol. NCAIR synthetase and NCAIR mutase, encoded by k141_180_22.
- L-Aspartate + Carbamoyl phosphate => N-Carbamoyl-L-aspartate + H+ + Phosphate in the cytosol. Aspartate carbamoyltransferase, encoded by k141_152_14.
- ATP + Pyridoxamine => ADP + Pyridoxamine 5'-phosphate + H+ in the cytosol. ATP pyridoxal 5'-phosphotransferase, encoded by k141_201_26.
- Cytidine + DTTP <=> CMP + DTDP + H+ in the cytosol. DTTP cytidine 5'-phosphotransferase, encoded by k141_218_75.
- CMP + H2O + H+ => Ammonium + UMP in the cytosol. CMP deaminase (EC 3.5.4.12), encoded by k141_329_9.
- ATP + Ammonium + UTP => ADP + CTP + 2 H+ + Phosphate in the cytosol. CTP synthase  NH3 (EC 6.3.4.2), encoded by k141_152_46.
- ATP + Cytidine => ADP + CMP + H+ in the cytosol. Cytidine kinase (ATP), encoded by k141_218_75.
- Cytidine + GTP => CMP + GDP + H+ in the cytosol. Cytidine kinase (GTP), encoded by k141_218_75.
- Cytidine + DGTP <=> CMP + DGDP + H+ in the cytosol. Cytidylate kinase (dCMP,dGTP), encoded by k141_218_75.
- Cytidine + DATP => CMP + DADP + H+ in the cytosol. DATP cytidine 5'-phosphotransferase, encoded by k141_218_75.
- DATP + Uridine => DADP + UMP + H+ in the cytosol. DATP uridine 5'-phosphotransferase, encoded by k141_218_75.
- Cytidine + DCTP => CMP + DCDP + H+ in the cytosol. DCTP cytidine 5'-phosphotransferase, encoded by k141_218_75.
- DGTP + Uridine => DGDP + UMP + H+ in the cytosol. DGTP uridine 5'-phosphotransferase, encoded by k141_218_75.
- (S)-Dihydroorotate + Nicotinamide adenine dinucleotide => H+ + Nicotinamide adenine dinucleotide - reduced + Orotate in the cytosol. Dihydoorotic acid dehydrogenase NAD, encoded by k141_301_173 and k141_301_174.
- ATP + Deoxyribose => 2-Deoxy-D-ribose 5-phosphate + ADP + H+ in the cytosol. Deoxyribokinase, encoded by k141_292_29.
- DTTP + Uridine => DTDP + UMP + H+ in the cytosol. DTTP uridine 5'-phosphotransferase, encoded by k141_218_75.
- Cytidine + DUTP => CMP + DUDP + H+ in the cytosol. DUTP cytidine 5'-phosphotransferase, encoded by k141_218_75.
- DUTP + Uridine => DUDP + UMP + H+ in the cytosol. DUTP uridine 5'-phosphotransferase, encoded by k141_218_75.
- ATP + L-Glutamate + TRNA (Glu) => AMP + L-Glutamyl-tRNA(Glu) + Diphosphate in the cytosol. Glutamyl-tRNA synthetase, encoded by k141_133_11.
- 5-Methylcytosine + H2O + H+ => Ammonium + Thymine in the cytosol. 5-Methylcytosine aminohydrolase (EC 3.5.4.1), encoded by k141_56_77.
- DITP(4-) + H2O => DIMP C10H12N4O7P + Diphosphate + H+ in the cytosol. Nucleoside triphosphate pyrophosphorylase (ditp), encoded by k141_262_55.
- H2O + XTP => Diphosphate + Xanthosine 5'-phosphate + H+ in the cytosol. Nucleoside triphosphate pyrophosphorylase (xtp), encoded by k141_262_55.
- DGTP + H2O => DGMP + Diphosphate + H+ in the cytosol. Nucleoside triphosphate pyrophosphorylase (dgtp), encoded by k141_262_55.
- GTP + H2O => GMP + Diphosphate + H+ in the cytosol. Nucleoside triphosphate pyrophosphorylase (gtp), encoded by k141_262_55.
- H2O + UTP => Diphosphate + UMP + H+ in the cytosol. Nucleoside triphosphate pyrophosphorylase (utp), encoded by k141_262_55.
- H2O + ITP => IMP + Diphosphate + H+ in the cytosol. Nucleoside triphosphate pyrophosphorylase (itp), encoded by k141_262_55.
- Adenosine + Phosphate <=> Adenine + Alpha-D-Ribose 1-phosphate in the cytosol. Purine-nucleoside phosphorylase (Adenosine), encoded by k141_122_12.
- Deoxyadenosine + Phosphate <=> 2-Deoxy-D-ribose 1-phosphate + Adenine in the cytosol. Purine-nucleoside phosphorylase (Deoxyadenosine), encoded by k141_122_12.
- Deoxyuridine + Phosphate <=> 2-Deoxy-D-ribose 1-phosphate + Uracil in the cytosol. Deoxyuridine phosphorylase, encoded by k141_122_12.
- Deoxyguanosine + Phosphate <=> 2-Deoxy-D-ribose 1-phosphate + Guanine in the cytosol. Purine-nucleoside phosphorylase (Deoxyguanosine), encoded by k141_122_12.
- Deoxyinosine + Phosphate <=> 2-Deoxy-D-ribose 1-phosphate + Hypoxanthine in the cytosol. Purine-nucleoside phosphorylase (Deoxyinosine), encoded by k141_122_12.
- Inosine + Phosphate <=> Hypoxanthine + Alpha-D-Ribose 1-phosphate in the cytosol. Purine-nucleoside phosphorylase (Inosine), encoded by k141_122_12.
- Phosphate + Xanthosine <=> Alpha-D-Ribose 1-phosphate + Xanthine in the cytosol. Purine-nucleoside phosphorylase (Xanthosine), encoded by k141_122_12.
- Guanosine + Phosphate => Guanine + Alpha-D-Ribose 1-phosphate in the cytosol. Purine-nucleoside phosphorylase (Guanosine), encoded by k141_122_12.
- ATP + Thymidine => ADP + DTMP + H+ in the cytosol. Thymidine kinase (ATP:thymidine), encoded by k141_141_9.
- Cytidine + UTP => CMP + UDP + H+ in the cytosol. UTP cytidine 5'-phosphotransferase, encoded by k141_218_75.
- DCTP + Uridine => DCDP + UMP + H+ in the cytosol. DCTP uridine 5'-phosphotransferase, encoded by k141_218_75.
- Uridine + UTP => UDP + UMP + H+ in the cytosol. UTP uridine 5'-phosphotransferase, encoded by k141_218_75.
- ATP + Uridine => ADP + UMP + H+ in the cytosol. Uridine kinase (ATP:Uridine), encoded by k141_218_75.
- GTP + Uridine => GDP + UMP + H+ in the cytosol. Uridine kinase (GTP:Uridine), encoded by k141_218_75.
- ITP + Uridine => IDP + UMP + H+ in the cytosol. Uridine kinase (ITP:Uridine), encoded by k141_218_75.
- Cytidine + ITP => CMP + IDP + H+ in the cytosol. ITP cytidine 5'-phosphotransferase, encoded by k141_197_81.
- ATP + Deoxyuridine => ADP + DUMP + H+ in the cytosol. Deoxyuridine kinase (ATP:Deoxyuridine), encoded by k141_141_9.
- DUMP + H2O => Deoxyuridine + Phosphate in the cytosol. 5'-nucleotidase (dUMP), encoded by k141_141_9 or k141_245_4.

Subsystem: Nucleotide Metabolism